One subsystem of AGORA2 Acinetobacter baumannii AB TG27339, a genome-scale metabolic model of Acinetobacter baumannii AB TG27339, version 2.01: 36 reactions and 45 genes.

- (S)-3-Hydroxyisobutyryl-CoA + H2O => 3-hydroxy-2-methylpropanoate + CoA + H+ in the cytosol. 3-hydroxyisobutyryl-CoA hydrolase (EC 3.1.2.4), encoded by B784_RS0109750 or B784_RS0117410.
- 3-hydroxy-2-methylpropanoate + NAD+ => 2-methyl-3-oxopropanoate + H+ + NADH in the cytosol. 3 hydroxyisobutyrate dehydrogenase (EC 1.1.1.31), encoded by B784_RS0109770 or (B784_RS0102380 or B784_RS0116290 or B784_RS0103755 or B784_RS0110080 or B784_RS0113930).
- 2-methyl-3-oxopropanoate + CoA + NAD+ => CO2 + NADH + Propanoyl-CoA in the cytosol. methylmalonate-semialdehyde dehydrogenase (EC 1.2.1.27), encoded by B784_RS0109775 or B784_RS0103260.
- 2 isobutyryl-CoA(4-) + O2 => 2 2-Methylprop-2-enoyl-CoA + 2 H2O in the cytosol. acyl-CoA dehydrogenase (Isobutiryl-CoA) (EC 1.3.8.1), encoded by B784_RS0109760 or B784_RS0116305 or B784_RS0116240 or B784_RS0103060 or B784_RS0103760.
- FAD + isobutyryl-CoA(4-) <=> 2-Methylprop-2-enoyl-CoA + FADH2 in the cytosol. 2-Methylpropanoyl-coa[c]:(acceptor) 2,3-oxidoreductase (EC 1.3.8.1, 1.3.8.7, 1.3.99.12), encoded by B784_RS0117955.
- (R)-2,3-Dihydroxy-3-methylbutanoate => 3-methyl-2-oxobutanoate + H2O in the cytosol. dihydroxy-acid dehydratase (2,3-dihydroxy-3-methylbutanoate) (EC 4.2.1.9), encoded by 1221287.3.1445.peg.
- 3-Carboxy-3-hydroxy-4-methylpentanoate + CoA + H+ <=> 3-methyl-2-oxobutanoate + Acetyl-CoA + H2O in the cytosol. 3-methyl-2-oxobutanoate synthase (EC 2.3.3.13, 4.1.3.12), encoded by 1221287.3.2869.peg.
- 2-Oxoglutarate + L-valine <=> 3-methyl-2-oxobutanoate + L-glutamate in the cytosol. Valine Transaminase (EC 2.6.1.42, 2.6.1.6), encoded by 1221287.3.316_18.peg.
- 2-Oxoglutarate + L-isoleucine <=> 3-methyl-2-oxopentanoate + L-glutamate in the cytosol. Isoleucine Transaminase (EC 2.6.1.42), encoded by 1221287.3.316_18.peg.
- 3-methyl-2-oxopentanoate + CoA + NAD+ => 2-methylbutanoyl-CoA(4-) + CO2 + NADH in the cytosol. 2-oxoisovalerate dehydrogenase (acylating; 3-methyl-2-oxopentanoate) (EC 1.2.1.25), no gene assigned.
- 2-methylbutanoyl-CoA(4-) + FAD <=> 2-methylcrotonoyl-CoA(4-) + FADH2 in the cytosol. (S)-2-methylbutanoyl-coa[c]:acceptor 2,3-oxidoreductase (EC 1.3.8.1, 1.3.8.7, 1.3.99.12), encoded by B784_RS0117955.
- 2 2-methylbutanoyl-CoA(4-) + O2 => 2 2-methylcrotonoyl-CoA(4-) + 2 H2O in the cytosol. (S)-2-methylbutanoyl-CoA:oxygen 2,3-oxidoreductase (EC 1.3.8.1), encoded by (B784_RS0109720 or B784_RS0108085 or B784_RS0115965 or B784_RS0105055 or B784_RS0105275 or B784_RS0100180) or (B784_RS0103060 or B784_RS0103760 or B784_RS0116240 or B784_RS0116305 or B784_RS0109760).
- 2-Oxoglutarate + L-leucine <=> 4-methyl-2-oxopentanoate + L-glutamate in the cytosol. Leucine Transaminase (EC 2.6.1.42, 2.6.1.6, 2.6.1.67), encoded by 1221287.3.316_18.peg.
- 4-methyl-2-oxopentanoate + CoA + NAD+ <=> CO2 + Isovaleryl-CoA + NADH in the cytosol. 2-oxoisovalerate dehydrogenase (acylating; 4-methyl-2-oxopentaoate) (EC 1.2.1.25), no gene assigned.
- FAD + Isovaleryl-CoA <=> 3-methylbut-2-enoyl-CoA(4-) + FADH2 in the cytosol. 3-Methylbutanoyl-CoA:(acceptor) 2,3-oxidoreductase (EC 1.3.8.4), encoded by B784_RS0116380.
- 3-methylbut-2-enoyl-CoA(4-) + ATP + Bicarbonate <=> trans-3-methylglutaconyl-CoA(5-) + ADP + H+ + phosphate in the cytosol. Methylcrotonyl-CoA carboxylase (EC 6.4.1.4), encoded by B784_RS0116365 or (B784_RS0116375 and unknown gene).
- Hydroxymethylglutaryl-CoA <=> trans-3-methylglutaconyl-CoA(5-) + H2O in the cytosol. (S)-3-Hydroxy-3-methylglutaryl-CoA hydro-lyase (EC 4.2.1.18), encoded by B784_RS0116370.
- D-erythro-3-Methylmalate + NAD+ => 2-Oxobutanoate + CO2 + NADH in the cytosol. (2R,3S)-3-methylmalate:NAD+ oxidoreductase, encoded by 1221287.3.2813.peg.
- 2-Oxobutanoate + Hydroxy ethyl Thiamin diphosphate <=> (S)-2-Aceto-2-hydroxybutanoate + Thiamine diphosphate in the cytosol. (S)-2-Aceto-2-hydroxybutanoate pyruvate-lyase (carboxylating) (EC 2.2.1.6), encoded by 1221287.3.2918_6.peg or 1221287.3.2919_7.peg.
- (S)-2-Aceto-2-hydroxybutanoate <=> (R)-3-Hydroxy-3-methyl-2-oxopentanoate in the cytosol. (S)-2-Aceto-2-hydroxybutanoate isomerase (EC 1.1.1.86, 5.4.99.3), encoded by B784_RS0115030.
- (R)-2,3-Dihydroxy-3-methylpentanoate + NADP+ <=> (R)-3-Hydroxy-3-methyl-2-oxopentanoate + H+ + NADPH in the cytosol. (R)-2,3-Dihydroxy-3-methylpentanoate:NADP+ oxidoreductase (EC 1.1.1.86), encoded by B784_RS0115030.
- (S)-2-Aceto-2-hydroxybutanoate + H+ + NADPH <=> (R)-2,3-Dihydroxy-3-methylpentanoate + NADP+ in the cytosol. ketol-acid reductoisomerase (2-Acetolactate) (EC 1.1.1.86), encoded by 1221287.3.2920.peg.
- (R)-2,3-Dihydroxy-3-methylpentanoate => 3-methyl-2-oxopentanoate + H2O in the cytosol. Dihydroxy-acid dehydratase (2,3-dihydroxy-3-methylpentanoate) (EC 4.2.1.9), encoded by 1221287.3.1445.peg.
- H+ + Pyruvate + Thiamine diphosphate => CO2 + Hydroxy ethyl Thiamin diphosphate in the cytosol. pyruvatethiamin diphosphate acetaldehydetransferase (EC 2.2.1.6), encoded by B784_RS0112110 or (B784_RS0115020 and B784_RS0115025) or B784_RS0106725.
- (S)-2-Acetolactate + Thiamine diphosphate <=> Hydroxy ethyl Thiamin diphosphate + Pyruvate in the cytosol. 2-Acetolactate pyruvate-lyase (carboxylating) (EC 2.2.1.6), encoded by 1221287.3.2918_6.peg or 1221287.3.2919_7.peg.
- S-Acetyldihydrolipoamide + Thiamine diphosphate => Hydroxy ethyl Thiamin diphosphate + lipoamide in the cytosol. Lipoamide synthase (EC 1.2.4.1), encoded by B784_RS0106725.
- 3-Carboxy-2-hydroxy-4-methylpentanoate + NAD+ <=> 3-Carboxy-4-methyl-2-oxopentanoate + H+ + NADH in the cytosol. 3-isopropylmalate dehydrogenase (EC 1.1.1.85), encoded by 1221287.3.2813.peg.
- 3-Carboxy-4-methyl-2-oxopentanoate + H+ => 4-methyl-2-oxopentanoate + CO2 in the cytosol. 2-Oxo-4-methyl-3-carboxypentanoate decarboxylation (EC 1.1.1.85), no gene assigned.
- 3-Carboxy-2-hydroxy-4-methylpentanoate <=> 2-Isopropylmaleate + H2O in the cytosol. 3-isopropylmalate dehydratase (EC 4.2.1.33), encoded by 1221287.3.2810_15.peg or 1221287.3.2811_16.peg.
- 2-Isopropylmaleate + H2O <=> 3-Carboxy-3-hydroxy-4-methylpentanoate in the cytosol. 2-isopropylmalate hydratase (EC 4.2.1.33), encoded by 1221287.3.2810_15.peg or 1221287.3.2811_16.peg.
- (R)-2,3-Dihydroxy-3-methylbutanoate + NADP+ <=> (S)-2-Acetolactate + H+ + NADPH in the cytosol. ketol-acid reductoisomerase (2,3-dihydroxy-3-methylbutanoate) (EC 1.1.1.86), encoded by 1221287.3.2920.peg.
- (S)-2-Acetolactate <=> 2-Oxo-3-hydroxyisovalerate in the cytosol. (S)-2-Acetolactate isomerase (EC 5.4.99.3, 1.1.1.86), encoded by 1221287.3.2920.peg.
- (R)-2,3-Dihydroxy-3-methylbutanoate + NADP+ <=> 2-Oxo-3-hydroxyisovalerate + H+ + NADPH in the cytosol. ketol-acid reductoisomerase (2,3-dihydroxy-3-methylbutanoate) (EC 1.1.1.86), encoded by 1221287.3.2920.peg.
- 2-methylacetoacetyl-CoA(4-) + CoA => Acetyl-CoA + Propanoyl-CoA in the cytosol. 2-Methylacetyl-CoA thiolase (EC 2.3.1.16), encoded by B784_RS0104210 or B784_RS0110085 or B784_RS0118455 or B784_RS0110130 or B784_RS0113925.
- CoA + 3-oxopropanoate + NAD+ => Acetyl-CoA + CO2 + NADH in the cytosol. methylmalonate-semialdehyde dehydrogenase (malonic semialdehyde) (EC 1.2.1.27), encoded by B784_RS0103260 or B784_RS0109775.
- Acetoacetate + Succinyl-CoA => Acetoacetyl-CoA + Succinate in the cytosol. 3-oxoacid CoA-transferase (Succinyl-CoA: acetoacetate) (EC 2.8.3.5), no gene assigned.

Genes: B784_RS0115030, B784_RS0117955, B784_RS0109750, B784_RS0117410, 1221287.3.2869.peg, 1221287.3.2918_6.peg, 1221287.3.2919_7.peg, B784_RS0112110, B784_RS0115020, B784_RS0115025, B784_RS0106725, B784_RS0109720, B784_RS0108085, B784_RS0115965, B784_RS0105055, B784_RS0105275, B784_RS0100180, B784_RS0103060, B784_RS0103760, B784_RS0116240, B784_RS0116305, B784_RS0109760, B784_RS0116380, 1221287.3.2920.peg, 1221287.3.1445.peg, B784_RS0109770, B784_RS0102380, B784_RS0116290, B784_RS0103755, B784_RS0110080, B784_RS0113930, 1221287.3.316_18.peg, 1221287.3.2813.peg, 1221287.3.2810_15.peg, 1221287.3.2811_16.peg, B784_RS0104210, B784_RS0110085, B784_RS0118455, B784_RS0110130, B784_RS0113925, B784_RS0116365, B784_RS0116375, B784_RS0116370, B784_RS0109775, B784_RS0103260

Subsystem: Valine, leucine, and isoleucine metabolism